28129.60 (emmamglass/PATHGENN): Drug metabolism - other enzymes
Organism: Prevotella denticola
9 reactions and 10 genes.
The model file names no subsystems; reactions are grouped by the subsystem or pathway that their identifiers have in BiGG, VMH, KEGG or MetaCyc, so a group may be only a fragment of its pathway.
The model names genes by KEGG entries, such as pdn:HMPREF9137_1328. These are probably homologs, not this organism's own genes.

reaction | equation | compartment | EC | gene rule | PMID
rxn11757_c: 5-fluorouridine:phosphate alpha-D-ribosyltransferase | 5-FU + Ribose 1-phosphate → 5-Fluorouridine + Phosphate | cytosol | 2.4.2.3 | pdn:HMPREF9137_1328 | -
rxn11760_c: ATP:5-fluorouridine 5'-phosphotransferase | ATP + 5-Fluorouridine ⇌ 5-Fluorouridine monophosphate + ADP + H+ | cytosol | 2.7.1.48 | pdn:HMPREF9137_1827 or pdn:HMPREF9137_0565 | -
rxn11749_c: 5'-deoxy-5-fluorocytidine aminohydrolase | 5'-Deoxy-5-fluorocytidine + H2O + H+ ⇌ Doxifluridine + NH3 | cytosol | 3.5.4.5 | dau:Daud_2046 or pdn:HMPREF9137_0551 | -
rxn11761_c: ATP:5-fluorodeoxyuridine 5'-phosphotransferase | Floxuridine + ATP ⇌ 5-Fluorodeoxyuridine monophosphate + ADP + H+ | cytosol | 2.7.1.21 | pdn:HMPREF9137_2237 | -
rxn11766_c: 6-Methylthiopurine 5'-Monophosphate Ribonucleotide:Diphosphate Phospho-D-Ribosyltransferase | 6-Methylmercaptopurine + PRPP ⇌ 6-Methylthioinosine-5'-monophosphate + PPi + H+ | cytosol | 2.4.2.8 | pdn:HMPREF9137_0050 | -
rxn11765_c: 6-Thioinosine 5'-Monophosphate:Diphosphate Phospho-D-Ribosyltransferase | Mercaptopurine + PRPP ⇌ 6-Thioinosine 5'-monophosphate + PPi + H+ | cytosol | 2.4.2.8 | pdn:HMPREF9137_0050 | -
rxn11768_c: 6-thioinosine 5'-monophosphate:NAD+ oxidoreductase | 6-Thioinosine 5'-monophosphate + H2O + NAD ⇌ 6-Thioxanthine 5'-monophosphate + NADH + H+ | cytosol | 1.1.1.205 | agg:C1N71_11735 or pdn:HMPREF9137_0247 | -
rxn11772_c: 6-Thioxanthine 5'-Monophosphate:L-Glutamine Amido-Ligase (Amp-Forming) | 6-Thioxanthine 5'-monophosphate + H2O + ATP + L-Glutamine ⇌ 6-Thioguanosine monophosphate + PPi + AMP + L-Glutamate + 3 H+ | cytosol | 6.3.5.2 | pdn:HMPREF9137_1452 | -
rxn11773_c: 6-Thioguanosine Monophosphate:Diphosphate Phospho-D-Ribosyltransferase | Thioguanine + PRPP ⇌ PPi + H+ + 6-Thioguanosine monophosphate | cytosol | 2.4.2.8 | pdn:HMPREF9137_0050 | -

Genes: pdn:HMPREF9137_1452, pdn:HMPREF9137_1328, agg:C1N71_11735, pdn:HMPREF9137_0247, dau:Daud_2046, pdn:HMPREF9137_0551, pdn:HMPREF9137_2237, pdn:HMPREF9137_1827, pdn:HMPREF9137_0565, pdn:HMPREF9137_0050